# O-Antigen nucleotide sugar biosynthesis - Corynebacterium glutamicum AR1
KEGG pathway cgq00541
Organism: Corynebacterium glutamicum AR1 (Prokaryotes > Bacteria > Actinomycetota > Corynebacterium)
Projected from a reference pathway through KEGG orthologs, so not all of it need apply to this organism.
Only part of this genome's gene assignments is listed here.
Class: Metabolism > Glycan biosynthesis and metabolism

dTDP-L-Rha biosynthesis, Glc-1P => dTDP-L-Rha (module M00793, complete in this genome):
1) D-Glucose 1-phosphate => dTDP-glucose. dTTP + D-Glucose 1-phosphate <=> Diphosphate + dTDP-glucose (R02328, EC 2.7.7.24). Catalysed by glucose-1-phosphate thymidylyltransferase: CGLAR1_02040.
2) dTDP-glucose => dTDP-4-oxo-6-deoxy-D-glucose. dTDP-glucose <=> dTDP-4-oxo-6-deoxy-D-glucose + H2O (R06513, EC 4.2.1.46). Catalysed by dTDP-glucose 4,6-dehydratase: CGLAR1_02050.
3) dTDP-4-oxo-6-deoxy-D-glucose <=> dTDP-4-dehydro-beta-L-rhamnose (R06514, EC 5.1.3.13). Catalysed by dTDP-4-dehydrorhamnose 3,5-epimerase/reductase: CGLAR1_02045.
4) dTDP-4-dehydro-beta-L-rhamnose => dTDP-L-rhamnose. dTDP-L-rhamnose + NADP+ <=> dTDP-4-dehydro-beta-L-rhamnose + NADPH + H+ (R02777, EC 1.1.1.133). Catalysed by dTDP-4-dehydrorhamnose 3,5-epimerase/reductase: CGLAR1_02045.

Further reactions:
  UDP-glucose => UDP-glucuronate. UDP-glucose + H2O + 2 NAD+ <=> UDP-glucuronate + 2 NADH + 2 H+ (R00286, EC 1.1.1.22). Catalysed by UDPglucose 6-dehydrogenase: CGLAR1_13685.
  UDP-N-acetyl-2-amino-2-deoxy-D-glucuronate => UDP-2-acetamido-2-deoxy-alpha-D-ribo-hex-3-uluronate. UDP-N-acetyl-2-amino-2-deoxy-D-glucuronate + NAD+ <=> UDP-2-acetamido-2-deoxy-alpha-D-ribo-hex-3-uluronate + NADH + H+ (R10140, EC 1.1.1.335). Catalysed by UDP-N-acetyl-2-amino-2-deoxyglucuronate dehydrogenase: CGLAR1_12660.
  D-Mannose 1-phosphate <=> GDP-mannose. GTP + D-Mannose 1-phosphate <=> Diphosphate + GDP-mannose (R00885, EC 2.7.7.13). Catalysed by mannose-1-phosphate guanylyltransferase: CGLAR1_04145.
  D-Glucose 1-phosphate <=> UDP-glucose. UTP + D-Glucose 1-phosphate <=> Diphosphate + UDP-glucose (R00289, EC 2.7.7.9). Catalysed by UTP--glucose-1-phosphate uridylyltransferase: CGLAR1_04825.
  N-Acetyl-alpha-D-glucosamine 1-phosphate => UDP-N-acetyl-alpha-D-glucosamine. UTP + N-Acetyl-alpha-D-glucosamine 1-phosphate <=> Diphosphate + UDP-N-acetyl-alpha-D-glucosamine (R00416, EC 2.7.7.23). Catalysed by bifunctional UDP-N-acetylglucosamine pyrophosphorylase / glucosamine-1-phosphate N-acetyltransferase: glmU (CGLAR1_05130).

Modules complete in this genome:
  dTDP-L-Rha biosynthesis, Glc-1P => dTDP-L-Rha (M00793)
